One subsystem of AGORA 1.03 Desulfovibrio piger ATCC 29098, a genome-scale metabolic model of Desulfovibrio piger ATCC 29098: 5 reactions and 5 genes.

- 2-Demethylmenaquinone 8 + S-Adenosyl-L-methionine <-> S-Adenosyl-L-homocysteine + H+ + Menaquinone 8 in the cytosol. S-adenosylmethione:2-demthylmenaquinone methyltransferase (menaquinone 8), encoded by 411464.8.peg.2322.
- S-Adenosyl-L-methionine + Demethylphylloquinone <-> S-Adenosyl-L-homocysteine + H+ + phylloquinone in the cytosol. 2-heptaprenyl-1,4-naphthoquinone methyltransferase (EC 2.1.1.163), encoded by 411464.8.peg.2322 or 411464.8.peg.2322.
- 4-hydroxybenzoate + all-trans-Octaprenyl diphosphate -> 3-Octaprenyl-4-hydroxybenzoate + Diphosphate in the cytosol. Hydroxybenzoate octaprenyltransferase (EC 2.5.1.39), encoded by 411464.8.peg.2008.
- 3-Octaprenyl-4-hydroxybenzoate + H+ -> 2-Octaprenylphenol + CO2 in the cytosol. Octaprenyl-hydroxybenzoate decarboxylase (EC 4.1.1.98), encoded by 411464.8.peg.118 or 411464.8.peg.1208.
- 2-Oxoglutarate + H+ + Isochorismate -> 2-Succinyl-5-enolpyruvyl-6-hydroxy-3-cyclohexene-1-carboxylate + CO2 in the cytosol. 2-succinyl-5-enolpyruvyl-6-hydroxy-3-cyclohexene-1-carboxylic-acid synthase, encoded by 411464.8.peg.1287.

Genes: 411464.8.peg.2322, 411464.8.peg.2008, 411464.8.peg.118, 411464.8.peg.1208, 411464.8.peg.1287

Subsystem: Ubiquinone and other terpenoid-quinone biosynthesis